Ether lipid metabolism in Shewanella oneidensis MR-1
Subsystem of Luo2022 - iLJ1162-genome-scale metabolic network Shewanella oneidensis MR-1 (matthew169169/aivc), a genome-scale metabolic model of Shewanella oneidensis MR-1. It holds 6 reactions and 2 genes.
The model file names no subsystems; reactions are grouped by the subsystem or pathway that their identifiers have in BiGG, VMH, KEGG or MetaCyc, so a group may be only a fragment of its pathway.

1. Acetyl-CoA:1-alkyl-sn-glycero-3-phosphate 2-O-acetyltransferase (rxn06386_c0), EC 2.3.1.105
   Acetyl-CoA + 1-Alkyl-sn-glycero-3-phosphate => CoA + 2-Acetyl-1-alkyl-sn-glycero-3-phosphate  (cytosol)
   Genes: G_SO_0618 [SO_0618]

2. Acetyl_CoA_1_alkyl_sn_glycero_3_phosphate_2_O_acetyltransferase_c0 (reversible) (rxn06386_c0_REV), EC 2.3.1.105
   CoA + 2-Acetyl-1-alkyl-sn-glycero-3-phosphate => Acetyl-CoA + 1-Alkyl-sn-glycero-3-phosphate  (cytosol)
   Genes: G_SO_0618 [SO_0618]

3. CDPethanolamine 1 alkyl 2 acylglycerol ethanolaminephosphotransferase (rxn07100_c0), EC 2.7.8.1
   CDPethanolamine + 1-Alkyl-2-acylglycerol => CMP + H+ + 1-Alkyl-2-acylglycerophosphoethanolamine  (cytosol)
   Genes: G_SO_4222 [SO_4222]

4. CDPethanolamine_1_alkyl_2_acylglycerol_ethanolaminephosphotransferase_c0 (reversible) (rxn07100_c0_REV), EC 2.7.8.1
   CMP + H+ + 1-Alkyl-2-acylglycerophosphoethanolamine => CDPethanolamine + 1-Alkyl-2-acylglycerol  (cytosol)
   Genes: G_SO_4222 [SO_4222]

5. R07384_c0 (reversible) (rxn07261_c0_REV), EC 2.7.8.1
   CDPethanolamine + 1-Alkenyl-2-acylglycerol => CMP + H+ + Plasmenylethanolamine  (cytosol)
   Genes: G_SO_4222 [SO_4222]

6. rxn07261 (rxn07261_c0), EC 2.7.8.1
   CMP + H+ + Plasmenylethanolamine => CDPethanolamine + 1-Alkenyl-2-acylglycerol  (cytosol)
   Genes: G_SO_4222 [SO_4222]

Genes: G_SO_0618, G_SO_4222